iSSON_1240 (pascalaldo/bigg_models_data): Aromatic Acid Breakdown
Organism: an organism or community that the file does not name
5 reactions and 9 genes.

1. OPET decarboxylase (OPETDC)
   5-Carboxy-2-oxohept-3-enedioate → 2-Hydroxyhepta-2-4-dienedioate + CO2  (cytosol)
   Genes: SSON_4499

2. 4 hydroxy 3 nitrophenylacetate amidase (4H3NPACAM)
   H2O + 4 Hydroxy 3 Nitro Phenylacetic acid → 4-Hydroxyphenylacetate + Ammonium  (cytosol)
   Genes: SSON_4482

3. HPA permease (3HOXPACt2pp)
   3 Hydroxyphenylacetic acid [periplasm] + H+ [periplasm] → 3 Hydroxyphenylacetic acid [cytosol] + H+ [cytosol]
   Genes: SSON_4493

4. HPA monooxygenase (3HPAOX), EC 1.14.13.3, 1.14.14.9
   3 Hydroxyphenylacetic acid + NADH + H+ + O2 → NAD+ + 3-4-Dihydroxyphenylacetate + H2O  (cytosol)
   Genes: SSON_4488 and SSON_4489

5. Phenylacetic acid transport via outer membrane porin (PACt1)
   Phenylacetic acid [extracellular space] ⇌ Phenylacetic acid [periplasm]
   Genes: SSON_0283 or SSON_0932 or SSON_1748 or SSON_2273

Genes: SSON_4499, SSON_4482, SSON_4493, SSON_0283, SSON_0932, SSON_1748, SSON_2273, SSON_4488, SSON_4489